TRUNC_050 (petemeng/metagenomics-best-practices): L-glutamate degradation II
Organism: an organism or community that the file does not name
8 reactions and 4 genes.

reaction | equation | compartment | EC | gene rule | PMID
L-Aspartate:2-oxoglutarate aminotransferase | 2-Oxoglutarate + L-Aspartate ⇌ L-Glutamate + Oxaloacetate | cytosol | 2.6.1.1, 2.6.1.57, 2.6.1.27 | TRUNC_050__k141_49171_5 or TRUNC_050__k141_55353_4 | -
L-Phenylalanine:2-oxoglutarate aminotransferase | 2-Oxoglutarate + L-Phenylalanine ⇌ L-Glutamate + Phenylpyruvate | cytosol | 2.6.1.1, 2.6.1.57, 2.6.1.27 | TRUNC_050__k141_49171_5 or TRUNC_050__k141_55353_4 | -
L-Tyrosine:2-oxoglutarate aminotransferase | 2-Oxoglutarate + L-Tyrosine ⇌ L-Glutamate + p-hydroxyphenylpyruvate | cytosol | 2.6.1.1, 2.6.1.57, 2.6.1.27 | TRUNC_050__k141_49171_5 or TRUNC_050__k141_55353_4 | -
L-Cysteine:2-oxoglutarate aminotransferase | 2-Oxoglutarate + L-Cysteine ⇌ L-Glutamate + Mercaptopyruvate | cytosol | 2.6.1.1, 2.6.1.57, 2.6.1.27 | TRUNC_050__k141_49171_5 or TRUNC_050__k141_55353_4 | -
L-Cysteate:2-oxoglutarate aminotransferase | 2-Oxoglutarate + L-Cysteate ⇌ L-Glutamate + 3-Sulfopyruvate | cytosol | 2.6.1.1, 2.6.1.57, 2.6.1.27 | TRUNC_050__k141_49171_5 or TRUNC_050__k141_55353_4 | -
3-Sulfino-L-alanine:2-oxoglutarate aminotransferase | 2-Oxoglutarate + 3-Sulfinoalanine ⇌ L-Glutamate + 3-Sulfinopyruvate | cytosol | 2.6.1.1, 2.6.1.57, 2.6.1.27 | TRUNC_050__k141_49171_5 or TRUNC_050__k141_55353_4 | -
L-erythro-4-Hydroxyglutamate:2-oxoglutarate aminotransferase | 2-Oxoglutarate + (2S,4R)-2-amino-4-hydroxypentanedioate ⇌ L-Glutamate + (2R)-2-hydroxy-4-oxopentanedioate | cytosol | 2.6.1.1, 2.6.1.57, 2.6.1.27 | TRUNC_050__k141_49171_5 or TRUNC_050__k141_55353_4 | -
L-Aspartate ammonia-lyase | L-Aspartate → NH3 + Fumarate | cytosol | 4.3.1.1 | TRUNC_050__k141_21507_65 or TRUNC_050__k141_22112_12 | -

Genes: TRUNC_050__k141_49171_5, TRUNC_050__k141_55353_4, TRUNC_050__k141_21507_65, TRUNC_050__k141_22112_12